bg11-EX_photon_e:478.046-treatment_7h_40.5Context_Model (extrevaro/e-merlin): Ubiquinone and other pterpenoids biosynthesis
Organism: an organism or community that the file does not name
7 reactions and 5 genes.
The model file names no subsystems; reactions are grouped by the subsystem or pathway that their identifiers have in BiGG, VMH, KEGG or MetaCyc, so a group may be only a fragment of its pathway.

1. Homogenitisate phytyltransferase (HGPHT), EC 2.5.1.115
   Homogentisate C8H7O4 + H+ + Phytyl diphosphate -> CO2 + Diphosphate + 2-Methyl-6-phytylquinol  (cytosol)
   Genes: SGL_RS08065

2. 2-methyl-6-phytylbenzoquinone methyltransferase (MPBQ), EC 2.1.1.295
   S-Adenosyl-L-methionine + 2-Methyl-6-phytylquinol <-> H+ + S-Adenosyl-L-homocysteine + 2,3-Dimethyl-5-phytylquinol  (cytosol)
   Genes: SGL_RS11800

3. Tocopherol cyclase (g) (TOCOPHS1), EC 5.5.1.24
   2,3-Dimethyl-5-phytylquinol <-> Gamma-Tocopherol  (cytosol)
   Genes: SGL_RS08070

4. Tocopherol O-methyltransferase (TOCOPHOM1), EC 2.1.1.95
   S-Adenosyl-L-methionine + Gamma-Tocopherol <-> H+ + S-Adenosyl-L-homocysteine + Alpha-Tocopherol  (cytosol)
   Genes: SGL_RS15350

5. Tocopherol O-methyltransferase(2) (TOCOPHOM2), EC 2.1.1.95
   S-Adenosyl-L-methionine + Delta-Tocopherol <-> H+ + S-Adenosyl-L-homocysteine + Beta-Tocopherol  (cytosol)
   Genes: SGL_RS15350

6. Tocopherol cyclase (d) (TOCOPHS2), EC 5.5.1.24
   2-Methyl-6-phytylquinol -> Delta-Tocopherol  (cytosol)
   Genes: SGL_RS08070

7. 1,4-dihydroxy-2-naphthoate phytyltransferase (DHNAPHT)
   2 Oxidized ferredoxin + Phytyl diphosphate + 1,4-Dihydroxy-2-naphthoate -> H+ + CO2 + Diphosphate + 2 Reduced ferredoxin + Demethylphylloquinone  (cytosol)
   Genes: SGL_RS09385